Lipid Metabolism in an organism or community that the file does not name
Subsystem of GCF_039521305.1 (pascalaldo/bigg_models_data), a genome-scale metabolic model of an organism or community that the file does not name. It holds 3 reactions and 3 genes.
The model file names no subsystems; reactions are grouped by the subsystem or pathway that their identifiers have in BiGG, VMH, KEGG or MetaCyc, so a group may be only a fragment of its pathway.

1. Glycerate kinase
   ATP + (R)-Glycerate => 3-Phospho-D-glycerate + ADP + H+  (cytosol)
   Genes: CLOINNGCF_039521305_15800

2. Glycerol kinase (reversible)
   ATP + Glycerol => ADP + Glycerol 3-phosphate + H+  (cytosol)
   Genes: CLOINNGCF_039521305_11790

3. NAD diphosphatase, peroxisomal
   H2O + NAD+ <=> AMP + NMN + 2 H+  (cytosol)
   Genes: CLOINNGCF_039521305_09985